SRR9205963.asm1 (Gibbons-Lab/2021_microbiome_course_data): Histidine metabolism
Organism: an organism or community that the file does not name
21 reactions and 15 genes.
The model file names no subsystems; reactions are grouped by the subsystem or pathway that their identifiers have in BiGG, VMH, KEGG or MetaCyc, so a group may be only a fragment of its pathway.

1. Allantoate amidinohydrolase  reversible (ALLTAHr), EC 3.5.3.4
   Allantoate + H2O <-> (-)-Ureidoglycolate + Urea  (cytosol)
   Rhea 11016, 11017; KEGG R02422; MetaNetX MNXR95767

2. N-Formyl-L-glutamate amidohydrolase (NFORGLUAH), EC 3.5.1.68
   N-Formyl-L-glutamate + H2O -> Formate + L-Glutamate + H+  (cytosol)
   Rhea 12476, 12477; KEGG R00525; MetaNetX MNXR101945

3. Histidinol-phosphate transaminase (HSTPT), EC 2.6.1.9
   L-Glutamate + 3-(Imidazol-4-yl)-2-oxopropyl phosphate -> 2-Oxoglutarate + L-Histidinol phosphate  (cytosol)
   Genes: k141_39_30
   Rhea 23744, 23745; KEGG R03243; MetaNetX MNXR95852

4. Histidinol-phosphatase (HISTP), EC 3.1.3.15
   H2O + L-Histidinol phosphate -> L-Histidinol + Phosphate  (cytosol)
   Genes: k141_39_31 or k141_62_19
   Rhea 14465, 14466; KEGG R03013; MetaNetX MNXR100642

5. Histidinol dehydrogenase, cytosol (HDH), EC 1.1.1.23
   H2O + L-Histidinol + 2 NAD+ -> 3 H+ + L-Histidine + 2 NADH  (cytosol)
   Genes: k141_39_29
   Rhea 20641, 20642; KEGG R01158; MetaNetX MNXR100587

6. Histidase r (HISDr), EC 4.3.1.3
   L-Histidine -> Ammonium + Urocanate  (cytosol)
   Genes: k141_49_15
   Rhea 21232, 21233; KEGG R01168; MetaNetX MNXR100639

7. Urocanase (URCN), EC 4.2.1.49
   H2O + Urocanate -> 4-Imidazolone-5-propanoate  (cytosol)
   Genes: k141_49_14
   Rhea 13101, 13102; KEGG R02914; MetaNetX MNXR105150

8. 4 Imidazolone 5 propanoate propionase (4IZ5PPH)
   4-Imidazolone-5-propanoate + H2O -> N-Formimino-L-glutamate  (cytosol)
   Genes: k141_49_16
   MetaNetX MNXR95027

9. N Formimino L glutamate formiminohydrolase (NFLGLNH)
   H2O + N-Formimino-L-glutamate -> Formamide + L-Glutamate  (cytosol)
   MetaNetX MNXR101943

10. Imidazolonepropionase (IZPN), EC 3.5.2.7
   4-Imidazolone-5-propanoate + H2O -> N-Formimidoyl-L-glutamate  (cytosol)
   Genes: k141_49_16
   Rhea 23660, 23661; KEGG R02288; MetaNetX MNXR100896

11. Formimidoyltransferase cyclodeaminase (GluForTx), EC 2.1.2.5, 4.3.1.4
   N-Formimidoyl-L-glutamate + 5,6,7,8-Tetrahydrofolate -> 5-Formiminotetrahydrofolate + L-Glutamate  (cytosol)
   Genes: k141_49_13
   Rhea 15097, 15098; KEGG R02287; MetaNetX MNXR100281

12. Histidinol dehydrogenase (HISTD), EC 1.1.1.23
   H2O + L-Histidinol + 2 NAD+ -> 3 H+ + L-Histidine + 2 NADH  (cytosol)
   Genes: k141_39_29
   Rhea 20641, 20642; KEGG R01158; MetaNetX MNXR100587

13. Histidinol dehydrogenase step (Histidinal forming) (HISTDa)
   L-Histidinol + NAD+ <-> H+ + L-histidinal + NADH  (cytosol)
   Genes: k141_39_29

14. Histidinol dehydrogenase (histidine forming) (HISTDb)
   H2O + L-histidinal + NAD+ -> 2 H+ + L-Histidine + NADH  (cytosol)
   Genes: k141_39_29

15. Phosphoribosylpyrophosphate synthetase (PRPPS), EC 2.7.6.1
   ATP + Alpha-D-Ribose 5-phosphate <-> AMP + H+ + 5-Phospho-alpha-D-ribose 1-diphosphate  (cytosol)
   Genes: k141_75_22
   MetaNetX MNXR103215

16. ATP phosphoribosyltransferase (ATPPRT), EC 2.4.2.17
   ATP + 5-Phospho-alpha-D-ribose 1-diphosphate -> Diphosphate + 1-(5-Phosphoribosyl)-ATP  (cytosol)
   Genes: k141_39_28
   Rhea 18473, 18474; KEGG R01071; MetaNetX MNXR96132

17. Phosphoribosyl-ATP pyrophosphatase (PRATPP), EC 3.6.1.31
   H2O + 1-(5-Phosphoribosyl)-ATP -> H+ + Diphosphate + 1-(5-Phosphoribosyl)-AMP  (cytosol)
   Genes: k141_39_29 or k141_39_35 or k141_62_63
   Rhea 22828, 22829; KEGG R04035; MetaNetX MNXR103155

18. Phosphoribosyl-AMP cyclohydrolase (PRAMPC), EC 3.5.4.19
   H2O + 1-(5-Phosphoribosyl)-AMP -> 1-(5-Phosphoribosyl)-5-[(5-phosphoribosylamino)methylideneamino]imidazole-4-carboxamide  (cytosol)
   Genes: k141_39_29 or k141_39_35
   Rhea 20049, 20050; KEGG R04037; MetaNetX MNXR103154

19. 1-(5-phosphoribosyl)-5-[(5-phosphoribosylamino)methylideneamino)imidazole-4-carboxamide isomerase (PRMICI), EC 5.3.1.16
   1-(5-Phosphoribosyl)-5-[(5-phosphoribosylamino)methylideneamino]imidazole-4-carboxamide <-> 5-[(5-phospho-1-deoxyribulos-1-ylamino)methylideneamino]-1-(5-phosphoribosyl)imidazole-4-carboxamide  (cytosol)
   Genes: k141_39_33 or k141_39_34
   Rhea 15469, 15470; KEGG R04640; MetaNetX MNXR103169

20. Imidazole-glycerol-3-phosphate synthase (IG3PS), EC 2.4.2.-, 4.1.3.-
   L-Glutamine + 5-[(5-phospho-1-deoxyribulos-1-ylamino)methylideneamino]-1-(5-phosphoribosyl)imidazole-4-carboxamide -> 5-Amino-1-(5-Phospho-D-ribosyl)imidazole-4-carboxamide + D-erythro-1-(Imidazol-4-yl)glycerol 3-phosphate + L-Glutamate + H+  (cytosol)
   Genes: k141_39_32 or k141_39_34 or (k141_39_32 and k141_39_34)
   Rhea 24793, 24794; KEGG R04558; MetaNetX MNXR100811

21. Imidazoleglycerol-phosphate dehydratase (IGPDH), EC 4.2.1.19
   D-erythro-1-(Imidazol-4-yl)glycerol 3-phosphate -> H2O + 3-(Imidazol-4-yl)-2-oxopropyl phosphate  (cytosol)
   Genes: k141_39_31
   Rhea 11040, 11041; KEGG R03457; MetaNetX MNXR100813